oleate biosynthesis I (plants) in Enterobacter hormaechei
Subsystem of Enterobacter-Hormaechei (paromita98/RECONSTRUCTION-OF-GENOME-SCALE-METABOLIC-MODEL), a genome-scale metabolic model of Enterobacter hormaechei. It holds 39 reactions and 2 genes.

reaction | equation | compartment | EC | gene rule | PMID
rxn00873_c0: Butanoate:CoA ligase (AMP-forming) | ATP + CoA + Butyrate -> PPi + H+ + AMP + Butyryl-CoA | cytosol | 6.2.1.3 | - | -
rxn00947_c0: Palmitate:CoA ligase (AMP-forming) | ATP + CoA + Palmitate -> PPi + H+ + AMP + Palmitoyl-CoA | cytosol | 6.2.1.3 | - | -
rxn05247_c0: FACOAL140(ISO) | ATP + CoA + fa1 -> PPi + AMP + fa1coa | cytosol | 6.2.1.3 | - | -
rxn05248_c0: FACOAL150(anteiso) | ATP + CoA + fa4 -> PPi + AMP + fa4coa | cytosol | 6.2.1.3 | - | -
rxn05249_c0: FACOAL150(ISO) | ATP + CoA + fa3 -> PPi + AMP + fa3coa | cytosol | 6.2.1.3 | - | -
rxn05250_c0: FACOAL160(ISO) | ATP + CoA + fa6 -> PPi + AMP + fa6coa | cytosol | 6.2.1.3 | - | -
rxn05251_c0: FACOAL170(anteiso) | ATP + CoA + fa12 -> PPi + AMP + fa12coa | cytosol | 6.2.1.3 | - | -
rxn05252_c0: FACOAL170(ISO) | ATP + CoA + fa11 -> PPi + AMP + fa11coa | cytosol | 6.2.1.3 | - | -
rxn06556_c0: Dodecanoyl-[acyl-carrier-protein] hydrolase | H2O + Dodecanoyl-ACP -> H+ + ACP + ddca | cytosol | 3.1.2.14 | NZ_CP035385_1_1099935_1097443 or NZ_CP035385_1_1106797_1106177 | -
rxn09452_c0: acyl-coenzyme A ligase | ATP + CoA + ddca -> PPi + H+ + AMP + Lauroyl-CoA | cytosol | 6.2.1.3 | - | -
rxn08433_c0: fatty-acyl-ACP hydrolase | H2O + Decanoyl-ACP -> H+ + ACP + Decanoate | cytosol | 3.1.2.14 | NZ_CP035385_1_1106797_1106177 | -
rxn09453_c0: fatty-acid--CoA ligase (decanoate), peroxisomal | ATP + CoA + Decanoate -> PPi + H+ + AMP + Decanoyl-CoA | cytosol | 6.2.1.3 | - | -
rxn08434_c0: fatty-acyl-ACP hydrolase | H2O + Myristoyl-ACP -> H+ + ACP + Myristic acid | cytosol | 3.1.2.14 | NZ_CP035385_1_1106797_1106177 | -
rxn05736_c0: acyl-coenzyme A ligase | ATP + CoA + Myristic acid -> PPi + H+ + AMP + Myristoyl-CoA | cytosol | 6.2.1.3 | - | -
rxn08438_c0: fatty-acyl-ACP hydrolase | H2O + Octanoyl-ACP -> H+ + ACP + octanoate | cytosol | 3.1.2.14 | NZ_CP035385_1_1106797_1106177 | -
rxn09444_c0: octanoyl-CoA ligase | ATP + CoA + octanoate -> PPi + H+ + AMP + Octanoyl-CoA | cytosol | 6.2.1.3 | - | -
rxn08448_c0: fatty-acid-CoA ligase (decanoate transport via vectoral Co-A coupling) | ATP [cytosol] + CoA [cytosol] + H+ [extracellular space] + Decanoate [extracellular space] -> PPi [cytosol] + 2 H+ [cytosol] + AMP [cytosol] + Decanoyl-CoA [cytosol] | several | 6.2.1.3 | - | -
rxn08449_c0: fatty-acid-CoA ligase (dodecanoate transport via vectoral Co-A coupling) | ATP [cytosol] + CoA [cytosol] + H+ [extracellular space] + ddca [extracellular space] -> PPi [cytosol] + 2 H+ [cytosol] + AMP [cytosol] + Lauroyl-CoA [cytosol] | several | 6.2.1.3 | - | -
rxn08450_c0: fatty-acid-CoA ligase (tetradecanoate transport via vectoral Co-A coupling) | ATP [cytosol] + CoA [cytosol] + H+ [extracellular space] + Myristic acid [extracellular space] -> PPi [cytosol] + 2 H+ [cytosol] + AMP [cytosol] + Myristoyl-CoA [cytosol] | several | 6.2.1.3 | - | -
rxn08451_c0: fatty-acid-CoA ligase (tetradecenoate transport via vectoral Co-A coupling) | ATP [cytosol] + CoA [cytosol] + H+ [extracellular space] + tetradecenoate [extracellular space] -> PPi [cytosol] + H+ [cytosol] + AMP [cytosol] + Tetradecenoyl-CoA [cytosol] | several | 6.2.1.3 | - | -
rxn08452_c0: fatty-acid-CoA ligase (hexadecanoate transport via vectoral Co-A coupling) | ATP [cytosol] + CoA [cytosol] + H+ [extracellular space] + Palmitate [extracellular space] -> PPi [cytosol] + 2 H+ [cytosol] + AMP [cytosol] + Palmitoyl-CoA [cytosol] | several | 6.2.1.3 | - | -
rxn08453_c0: fatty-acid-CoA ligase (hexadecenoate transport via vectoral Co-A coupling) | ATP [cytosol] + CoA [cytosol] + H+ [extracellular space] + hexadecenoate [extracellular space] -> PPi [cytosol] + H+ [cytosol] + AMP [cytosol] + Hexadecenoyl-CoA [cytosol] | several | 6.2.1.3 | - | -
rxn08454_c0: fatty-acid-CoA ligase (octadecanoate transport via vectoral Co-A coupling) | ATP [cytosol] + CoA [cytosol] + H+ [extracellular space] + ocdca [extracellular space] -> PPi [cytosol] + 2 H+ [cytosol] + AMP [cytosol] + strcoa [cytosol] | several | 6.2.1.3 | - | -
rxn08455_c0: fatty-acid-CoA ligase (octadecenoate transport via vectoral Co-A coupling) | ATP [cytosol] + CoA [cytosol] + H+ [extracellular space] + octadecenoate [extracellular space] -> PPi [cytosol] + H+ [cytosol] + AMP [cytosol] + Octadecenoyl-CoA [cytosol] | several | 6.2.1.3 | - | -
rxn08456_c0: fatty-acid-CoA ligase (hexanoate transport via vectoral Co-A coupling) | ATP [cytosol] + CoA [cytosol] + H+ [extracellular space] + Hexanoate [extracellular space] -> PPi [cytosol] + 2 H+ [cytosol] + AMP [cytosol] + Hexanoyl-CoA [cytosol] | several | 6.2.1.3 | - | -
rxn08457_c0: fatty-acid-CoA ligase (octanoate transport via vectoral Co-A coupling) | ATP [cytosol] + CoA [cytosol] + H+ [extracellular space] + octanoate [extracellular space] -> PPi [cytosol] + 2 H+ [cytosol] + AMP [cytosol] + Octanoyl-CoA [cytosol] | several | 6.2.1.3 | - | -
rxn09447_c0: fatty-acid--CoA ligase (octadecynoate) | ATP + CoA + octadecynoate -> PPi + AMP + Octadecynoyl-CoA | cytosol | 6.2.1.3 | - | -
rxn09456_c0: fatty-acyl-ACP hydrolase | H2O + Octadecanoyl-ACP -> H+ + ACP + ocdca | cytosol | 3.1.2.14 | NZ_CP035385_1_1106797_1106177 | -
rxn09449_c0: acyl-coenzyme A ligase | ATP + CoA + ocdca -> PPi + H+ + AMP + strcoa | cytosol | 6.2.1.3 | - | -
rxn10019_c0: fatty-acid--CoA ligase (Iso-C16:1) | ATP + CoA + Fatty acid (Iso-C16:1) <-> PPi + H+ + AMP + Iso-C16:1 CoA | cytosol | 6.2.1.3 | - | -
rxn10020_c0: fatty-acid--CoA ligase (anteiso-C17:1) | ATP + CoA + Fatty acid (Anteiso-C17:1) <-> PPi + H+ + AMP + Anteiso-C17:1 CoA | cytosol | 6.2.1.3 | - | -
rxn10021_c0: fatty-acid--CoA ligase (Iso-C17:1) | ATP + CoA + Fatty acid (Iso-C17:1) <-> PPi + H+ + AMP + Iso-C17:1 CoA | cytosol | 6.2.1.3 | - | -
rxn10404_c0: fatty-acid--CoA ligase (Iso-C14:0) | ATP + CoA + fa1 -> PPi + AMP + Iso-C14:0 CoA | cytosol | 6.2.1.3 | - | -
rxn10405_c0: fatty-acid--CoA ligase (anteiso-C15:0) | ATP + CoA + fa4 -> PPi + AMP + Anteiso-C15:0 CoA | cytosol | 6.2.1.3 | - | -
rxn10406_c0: fatty-acid--CoA ligase (Iso-C15:0) | ATP + CoA + fa3 -> PPi + AMP + Iso-C15:0 CoA | cytosol | 6.2.1.3 | - | -
rxn10407_c0: fatty-acid--CoA ligase (Iso-C16:0) | ATP + CoA + fa6 -> PPi + AMP + Iso-C16:0 CoA | cytosol | 6.2.1.3 | - | -
rxn10409_c0: fatty-acid--CoA ligase (Iso-C17:0) | ATP + CoA + fa11 -> PPi + AMP + Iso-C17:0 CoA | cytosol | 6.2.1.3 | - | -
rxn12282_c0: acyl coa transferase (c18:1(c9)) | ATP + CoA + Oleate -> PPi + H+ + AMP + cis-octadec-9-enoyl-coa | cytosol | 6.2.1.3 | - | -
rxn34724_c0: RXN-9548 | H2O + Stearoyl-[acyl-carrier protein] -> H+ + ACP + ocdca | cytosol | 3.1.2.14 | NZ_CP035385_1_1106797_1106177 | -